Vculicisfloridensis (maureencarey/paradigm): Transport, extracellular
Organism: an organism or community that the file does not name
64 reactions and 13 genes.
The model file names no subsystems; reactions are grouped by the subsystem or pathway that their identifiers have in BiGG, VMH, KEGG or MetaCyc, so a group may be only a fragment of its pathway.

1. Ergosterol reversible transport
   Ergosterol [extracellular] → Ergosterol [cytoplasm]
   Genes: VCUG_01048-t26_1-p1 or VCUG_01661-t26_1-p1

2. H2O transport via diffusion
   H2O [extracellular] → H2O [cytoplasm]
   Genes: VCUG_01543-t26_1-p1 (can also be spontaneous)

3. Zymosterol reversible transport
   Zymosterol [extracellular] → Zymosterol [cytoplasm]
   Genes: VCUG_01048-t26_1-p1 or VCUG_01661-t26_1-p1

4. CAATPS
   ATP [cytoplasm] + 2 Calcium [cytoplasm] + H2O [cytoplasm] → ADP [cytoplasm] + 2 Calcium [extracellular] + H+ [extracellular] + Phosphate [cytoplasm]
   Genes: VCUG_00542-t26_1-p1

5. Aminophospholipid translocase (pe1801829Z12Z), extracellular
   ATP [cytoplasm] + H2O [cytoplasm] + Phosphatidylethanolamine (18:0/18:2(9Z,12Z)) [cytoplasm] → ADP [cytoplasm] + H+ [cytoplasm] + Phosphatidylethanolamine (18:0/18:2(9Z,12Z)) [extracellular] + Phosphate [cytoplasm]
   Genes: VCUG_01454-t26_1-p1

6. Aminophospholipid translocase (pe18111Z1829Z12Z), extracellular
   ATP [cytoplasm] + H2O [cytoplasm] + Phosphatidylethanolamine (18:1(11Z)/18:2(9Z,12Z)) [cytoplasm] → ADP [cytoplasm] + H+ [cytoplasm] + Phosphatidylethanolamine (18:1(11Z)/18:2(9Z,12Z)) [extracellular] + Phosphate [cytoplasm]
   Genes: VCUG_01454-t26_1-p1

7. Aminophospholipid translocase (pe18111Z1835Z9Z12Z), extracellular
   ATP [cytoplasm] + H2O [cytoplasm] + Phosphatidylethanolamine (18:1(11Z)/18:3(5Z,9Z,12Z)) [cytoplasm] → ADP [cytoplasm] + H+ [cytoplasm] + Phosphatidylethanolamine (18:1(11Z)/18:3(5Z,9Z,12Z)) [extracellular] + Phosphate [cytoplasm]
   Genes: VCUG_01454-t26_1-p1

8. Aminophospholipid translocase (pe1819Z1819Z), extracellular
   ATP [cytoplasm] + H2O [cytoplasm] + Phosphatidylethanolamine (18:1(9Z)/18:1(9Z)) [cytoplasm] → ADP [cytoplasm] + H+ [cytoplasm] + Phosphatidylethanolamine (18:1(9Z)/18:1(9Z)) [extracellular] + Phosphate [cytoplasm]
   Genes: VCUG_01454-t26_1-p1

9. Aminophospholipid translocase (pe1819Z1845Z9Z12Z15Z), extracellular
   ATP [cytoplasm] + H2O [cytoplasm] + Phosphatidylethanolamine (18:1(9Z)/18:4(5Z,9Z,12Z,15Z)) [cytoplasm] → ADP [cytoplasm] + H+ [cytoplasm] + Phosphatidylethanolamine (18:1(9Z)/18:4(5Z,9Z,12Z,15Z)) [extracellular] + Phosphate [cytoplasm]
   Genes: VCUG_01454-t26_1-p1

10. Aminophospholipid translocase (pgp18111Z160), extracellular
   ATP [cytoplasm] + H2O [cytoplasm] + Phosphatidylglycerophosphate (1-(11Z)-octadecenoyl,2-hexadecanoyl, 18:1(11Z)/16:0) [cytoplasm] → ADP [cytoplasm] + H+ [cytoplasm] + Phosphatidylglycerophosphate (1-(11Z)-octadecenoyl,2-hexadecanoyl, 18:1(11Z)/16:0) [extracellular] + Phosphate [cytoplasm]
   Genes: VCUG_01454-t26_1-p1

11. Fecosterol reversible transport
   Fecosterol [extracellular] → Fecosterol [cytoplasm]
   Genes: VCUG_01048-t26_1-p1 or VCUG_01661-t26_1-p1

12. Peptide transport in via proton symport
   H+ [extracellular] + Peptide [extracellular] → H+ [cytoplasm] + Peptide [cytoplasm]
   Genes: VCUG_02086-t26_1-p1

13. Aminophospholipid translocase (pail1819Z160), extracellular
   ATP [cytoplasm] + H2O [cytoplasm] + 1-Phosphatidyl-D-myo-inositol (1-(9Z)-octadecenoyl,2-hexadecanoyl, 18:1(9Z)/16:0) [cytoplasm] → ADP [cytoplasm] + H+ [cytoplasm] + 1-Phosphatidyl-D-myo-inositol (1-(9Z)-octadecenoyl,2-hexadecanoyl, 18:1(9Z)/16:0) [extracellular] + Phosphate [cytoplasm]
   Genes: VCUG_01454-t26_1-p1

14. Aminophospholipid translocase (pe1801819Z), extracellular
   ATP [cytoplasm] + H2O [cytoplasm] + Phosphatidylethanolamine (18:0/18:1(9Z)) [cytoplasm] → ADP [cytoplasm] + H+ [cytoplasm] + Phosphatidylethanolamine (18:0/18:1(9Z)) [extracellular] + Phosphate [cytoplasm]
   Genes: VCUG_01454-t26_1-p1

15. Aminophospholipid translocase (pe1819Z1829Z12Z), extracellular
   ATP [cytoplasm] + H2O [cytoplasm] + Phosphatidylethanolamine (18:1(9Z)/18:2(9Z,12Z)) [cytoplasm] → ADP [cytoplasm] + H+ [cytoplasm] + Phosphatidylethanolamine (18:1(9Z)/18:2(9Z,12Z)) [extracellular] + Phosphate [cytoplasm]
   Genes: VCUG_01454-t26_1-p1

16. Aminophospholipid translocase (pg18111Z160), extracellular
   ATP [cytoplasm] + H2O [cytoplasm] + Phosphatidylglycerol (1-(11Z)-octadecenoyl,2-hexadecanoyl, 18:1(11Z)/16:0) [cytoplasm] → ADP [cytoplasm] + H+ [cytoplasm] + Phosphatidylglycerol (1-(11Z)-octadecenoyl,2-hexadecanoyl, 18:1(11Z)/16:0) [extracellular] + Phosphate [cytoplasm]
   Genes: VCUG_01454-t26_1-p1

17. Aminophospholipid translocase (pg1819Z160), extracellular
   ATP [cytoplasm] + H2O [cytoplasm] + Phosphatidylglycerol (1-(9Z)-octadecenoyl,2-hexadecanoyl, 18:1(9Z)/16:0) [cytoplasm] → ADP [cytoplasm] + H+ [cytoplasm] + Phosphatidylglycerol (1-(9Z)-octadecenoyl,2-hexadecanoyl, 18:1(9Z)/16:0) [extracellular] + Phosphate [cytoplasm]
   Genes: VCUG_01454-t26_1-p1

18. Aminophospholipid translocase (pgp1819Z160), extracellular
   ATP [cytoplasm] + H2O [cytoplasm] + Phosphatidylglycerophosphate (1-(9Z)-octadecenoyl,2-hexadecanoyl, 18:1(9Z)/16:0) [cytoplasm] → ADP [cytoplasm] + H+ [cytoplasm] + Phosphatidylglycerophosphate (1-(9Z)-octadecenoyl,2-hexadecanoyl, 18:1(9Z)/16:0) [extracellular] + Phosphate [cytoplasm]
   Genes: VCUG_01454-t26_1-p1

19. Episterol reversible transport
   Episterol [extracellular] → Episterol [cytoplasm]
   Genes: VCUG_01048-t26_1-p1 or VCUG_01661-t26_1-p1

20. Sodium proton antiporter  HNA is 11
   H+ [extracellular] + Sodium [cytoplasm] → H+ [cytoplasm] + Sodium [extracellular]
   Genes: VCUG_02286-t26_1-p1

21. Aminophospholipid translocase (pe1801835Z9Z12Z), extracellular
   ATP [cytoplasm] + H2O [cytoplasm] + Phosphatidylethanolamine (18:0/18:3(5Z,9Z,12Z)) [cytoplasm] → ADP [cytoplasm] + H+ [cytoplasm] + Phosphatidylethanolamine (18:0/18:3(5Z,9Z,12Z)) [extracellular] + Phosphate [cytoplasm]
   Genes: VCUG_01454-t26_1-p1

22. Aminophospholipid translocase (pe1801845Z9Z12Z15Z), extracellular
   ATP [cytoplasm] + H2O [cytoplasm] + Phosphatidylethanolamine (18:0/18:4(5Z,9Z,12Z,15Z)) [cytoplasm] → ADP [cytoplasm] + H+ [cytoplasm] + Phosphatidylethanolamine (18:0/18:4(5Z,9Z,12Z,15Z)) [extracellular] + Phosphate [cytoplasm]
   Genes: VCUG_01454-t26_1-p1

23. Aminophospholipid translocase (pe18111Z1819Z), extracellular
   ATP [cytoplasm] + H2O [cytoplasm] + Phosphatidylethanolamine (18:1(11Z)/18:1(9Z)) [cytoplasm] → ADP [cytoplasm] + H+ [cytoplasm] + Phosphatidylethanolamine (18:1(11Z)/18:1(9Z)) [extracellular] + Phosphate [cytoplasm]
   Genes: VCUG_01454-t26_1-p1

24. Aminophospholipid translocase (pe18111Z1845Z9Z12Z15Z), extracellular
   ATP [cytoplasm] + H2O [cytoplasm] + Phosphatidylethanolamine (18:1(11Z)/18:4(5Z,9Z,12Z,15Z)) [cytoplasm] → ADP [cytoplasm] + H+ [cytoplasm] + Phosphatidylethanolamine (18:1(11Z)/18:4(5Z,9Z,12Z,15Z)) [extracellular] + Phosphate [cytoplasm]
   Genes: VCUG_01454-t26_1-p1

25. Aminophospholipid translocase (pe1829Z12Z1835Z9Z12Z), extracellular
   ATP [cytoplasm] + H2O [cytoplasm] + Phosphatidylethanolamine (18:2(9Z,12Z)/18:3(5Z,9Z,12Z)) [cytoplasm] → ADP [cytoplasm] + H+ [cytoplasm] + Phosphatidylethanolamine (18:2(9Z,12Z)/18:3(5Z,9Z,12Z)) [extracellular] + Phosphate [cytoplasm]
   Genes: VCUG_01454-t26_1-p1

26. Lanosterol reversible transport
   Lanosterol [extracellular] → Lanosterol [cytoplasm]
   Genes: VCUG_01048-t26_1-p1 or VCUG_01661-t26_1-p1

27. Aminophospholipid translocase (pail18111Z160), extracellular
   ATP [cytoplasm] + H2O [cytoplasm] + 1-Phosphatidyl-D-myo-inositol (1-(11Z)-octadecenoyl,2-hexadecanoyl, 18:1(11Z)/16:0) [cytoplasm] → ADP [cytoplasm] + H+ [cytoplasm] + 1-Phosphatidyl-D-myo-inositol (1-(11Z)-octadecenoyl,2-hexadecanoyl, 18:1(11Z)/16:0) [extracellular] + Phosphate [cytoplasm]
   Genes: VCUG_01454-t26_1-p1

28. Aminophospholipid translocase (pe1819Z1835Z9Z12Z), extracellular
   ATP [cytoplasm] + H2O [cytoplasm] + Phosphatidylethanolamine (18:1(9Z)/18:3(5Z,9Z,12Z)) [cytoplasm] → ADP [cytoplasm] + H+ [cytoplasm] + Phosphatidylethanolamine (18:1(9Z)/18:3(5Z,9Z,12Z)) [extracellular] + Phosphate [cytoplasm]
   Genes: VCUG_01454-t26_1-p1

29. ATPase  cytosolic, EC 3.6.3.3, 3.6.3.38, 3.6.3.28, 3.6.3.21, 3.6.3.32, 3.6.3.34, 3.6.3.31, 3.6.3.20, 3.6.3.47, 3.6.3.41, 3.6.4.3, 3.6.4.7, 3.6.3.51, 3.6.4.1, 3.6.4.11, 3.6.3.6, 3.6.3.26, 3.6.3.7, 3.6.3.4, 3.6.3.49, 3.6.4.6, 3.6.4.9, 3.6.3.11, 3.6.1.3, 3.6.3.22, 3.6.3.5, 3.6.3.29, 3.6.3.18, 3.6.3.42, 3.6.3.17, 3.6.3.44, 3.6.3.19, 3.6.3.2, 3.6.3.25, 3.6.3.14, 3.6.4.8, 3.6.3.43, 3.6.3.30, 3.6.3.23, 3.6.3.8, 3.6.3.37, 3.6.3.15, 3.6.3.48, 3.6.3.36, 3.6.3.12, 3.6.4.4, 3.6.3.27, 3.6.3.24, 3.6.3.52, 3.6.3.1, 3.6.4.5, 3.6.3.54, 3.6.3.39, 3.6.1.8, 3.6.4.13, 3.6.3.10, 3.6.3.16, 3.6.1.15, 3.6.1.5, 3.6.4.2, 3.6.3.33, 3.6.3.50, 3.6.3.35, 3.6.4.12, 3.6.3.9, 3.6.3.40, 3.6.4.10, 3.6.3.53, 3.6.3.46
   ATP [cytoplasm] + H2O [cytoplasm] → ADP [cytoplasm] + H+ [extracellular] + Phosphate [cytoplasm]
   Genes: VCUG_00659 or VCUG_00736 or VCUG_01091 or VCUG_01191 or VCUG_01400 or VCUG_02276

30. Ferrous iron uptake (GTP-dependent), plasma membrane
   Fe2+ [extracellular] + GTP [cytoplasm] + H2O [cytoplasm] → Fe2+ [cytoplasm] + GDP [cytoplasm] + H+ [cytoplasm] + Phosphate [cytoplasm]

31. L-glutamate secretion via secretory vesicle (ATP driven), EC 3.6.3.21
   ATP [cytoplasm] + L-Glutamate [cytoplasm] + H2O [cytoplasm] → ADP [cytoplasm] + L-Glutamate [extracellular] + H+ [cytoplasm] + Phosphate [cytoplasm]

32. ATP-binding Cassette (ABC) TCDB:3.A.1.208.15
   ATP [cytoplasm] + Reduced glutathione [cytoplasm] + H2O [cytoplasm] → ADP [cytoplasm] + Reduced glutathione [extracellular] + H+ [cytoplasm] + Phosphate [cytoplasm]

33. Thiamine exit from the neterocytes
   ATP [cytoplasm] + H2O [cytoplasm] + Thiamin [cytoplasm] → ADP [cytoplasm] + H+ [cytoplasm] + Phosphate [cytoplasm] + Thiamin [extracellular]

34. Uptake of Hexadecanoate by the enterocytes, EC 6.2.1.3
   ATP [cytoplasm] + CoA [cytoplasm] + Hexadecanoate (n-C16:0) [extracellular] → AMP [cytoplasm] + Palmitoyl-CoA (n-C16:0CoA) [cytoplasm] + Diphosphate [cytoplasm]

35. Aspartate transport via proton symport (2 H)
   L-Aspartate [extracellular] + 2 H+ [extracellular] → L-Aspartate [cytoplasm] + 2 H+ [cytoplasm]

36. Uptake of uptake of Hexadecanoate by the enterocytes by the enterocytes
   ATP [cytoplasm] + CoA [cytoplasm] + Tetradecanoate (n-C14:0) [extracellular] → AMP [cytoplasm] + Diphosphate [cytoplasm] + Tetradecanoyl-CoA (n-C14:0CoA) [cytoplasm]

37. Maltotetraose transport via ABC system, EC 3.6.3
   ATP [cytoplasm] + H2O [cytoplasm] + Maltotetraose [extracellular] → ADP [cytoplasm] + H+ [cytoplasm] + Maltotetraose [cytoplasm] + Phosphate [cytoplasm]

38. D-glucose transport in via proton symport
   D-Glucose [extracellular] + H+ [extracellular] → D-Glucose [cytoplasm] + H+ [cytoplasm]

39. Glucose transport  uniport
   D-Glucose [extracellular] ⇌ D-Glucose [cytoplasm]

40. Ferric iron updtake (oxidizing), plasma membrane, EC 1.16.3.1
   4 Fe2+ [extracellular] + 4 H+ [extracellular] + O2 [extracellular] → 4 Iron (Fe3+) [cytoplasm] + 2 H2O [extracellular]

41. Ca ATPase
   ATP [cytoplasm] + Calcium [cytoplasm] + H2O [cytoplasm] → ADP [cytoplasm] + Calcium [extracellular] + H+ [extracellular] + Phosphate [cytoplasm]

42. L-asparate transport via proton symport (3 H)
   L-Aspartate [extracellular] + 3 H+ [extracellular] → L-Aspartate [cytoplasm] + 3 H+ [cytoplasm]

43. Heme Transport by ABCg2
   ATP [cytoplasm] + H2O [cytoplasm] + Protoheme C34H30FeN4O4 [cytoplasm] → ADP [cytoplasm] + H+ [cytoplasm] + Protoheme C34H30FeN4O4 [extracellular] + Phosphate [cytoplasm]

44. Maltopentaose transport via ABC system
   ATP [cytoplasm] + H2O [cytoplasm] + Maltopentaose [extracellular] → ADP [cytoplasm] + H+ [cytoplasm] + Maltopentaose [cytoplasm] + Phosphate [cytoplasm]

45. D fructose transport in via proton symport
   D-Fructose [extracellular] + H+ [extracellular] → D-Fructose [cytoplasm] + H+ [cytoplasm]

46. D-glucose transport in via proton symport
   D-Glucose [extracellular] + 2 H+ [extracellular] → D-Glucose [cytoplasm] + 2 H+ [cytoplasm]

47. Transport of ArgSerSer, Extracellular
   Arginyl-Seryl-Serine [extracellular] + H+ [extracellular] → Arginyl-Seryl-Serine [cytoplasm] + H+ [cytoplasm]

48. Transport of ProValGln, Extracellular
   H+ [extracellular] + Prolyl-Valyl-Glutamine [extracellular] → H+ [cytoplasm] + Prolyl-Valyl-Glutamine [cytoplasm]

49. Transport of IMP
   IMP [extracellular] → IMP [cytoplasm]

50. Transport of LeuLeuTrp, Extracellular
   H+ [extracellular] + Leucyl-Leucyl-Tryptophan [extracellular] → H+ [cytoplasm] + Leucyl-Leucyl-Tryptophan [cytoplasm]

51. Transport of Leutyrtyr, Extracellular
   H+ [extracellular] + Leucyl-Tyrosyl-Tyrosine [extracellular] → H+ [cytoplasm] + Leucyl-Tyrosyl-Tyrosine [cytoplasm]

52. Amino Acid-Polyamine-Organocation (APC) TCDB:2.A.3.8.1
   L-Cysteine [cytoplasm] + L-Methionine [extracellular] → L-Cysteine [extracellular] + L-Methionine [cytoplasm]

53. Fatty acid electroneutral transport
   Sodium [cytoplasm] + Octadecanoate (n-C18:0) [cytoplasm] → Sodium [extracellular] + Octadecanoate (n-C18:0) [extracellular]

54. Transport of ProProPro, Extracellular
   H+ [extracellular] + Prolyl-Prolyl-Proline [extracellular] → H+ [cytoplasm] + Prolyl-Prolyl-Proline [cytoplasm]

55. Y+LAT2 Utilized transport
   L-Cysteine [cytoplasm] + L-Methionine [extracellular] + Sodium [extracellular] → L-Cysteine [extracellular] + L-Methionine [cytoplasm] + Sodium [cytoplasm]

56. Transport of IleArgIle, Extracellular
   H+ [extracellular] + Isoleucyl-Arginyl-Isoleucine [extracellular] → H+ [cytoplasm] + Isoleucyl-Arginyl-Isoleucine [cytoplasm]

57. Oxidized glutathione irreversible uniport
   Oxidized glutathione [extracellular] → Oxidized glutathione [cytoplasm]

58. Transport of ValLeuPhe, Extracellular
   H+ [extracellular] + Valyl-Leucyl-Phenylalanine [extracellular] → H+ [cytoplasm] + Valyl-Leucyl-Phenylalanine [cytoplasm]

59. Hydrogen peroxide transport via diffusion
   Hydrogen peroxide [extracellular] ⇌ Hydrogen peroxide [cytoplasm]

60. Transport of GlntyrLeu, Extracellular
   Glutaminyl-Tyrosyl-Leucine [extracellular] + H+ [extracellular] → Glutaminyl-Tyrosyl-Leucine [cytoplasm] + H+ [cytoplasm]

61. Transport of ThrHisHis, Extracellular
   H+ [extracellular] + Threonyl-Histidinyl-Histidine [extracellular] → H+ [cytoplasm] + Threonyl-Histidinyl-Histidine [cytoplasm]

62. Amino Acid-Polyamine-Organocation (APC) TCDB:2.A.3.8.15
   L-Cysteine [cytoplasm] + L-Lysine [extracellular] → L-Cysteine [extracellular] + L-Lysine [cytoplasm]

63. Active transport
   ATP [cytoplasm] + H2O [cytoplasm] + Sulfate [cytoplasm] → ADP [cytoplasm] + H+ [cytoplasm] + Phosphate [cytoplasm] + Sulfate [extracellular]

64. Sulfate transport via bicarbonate countertransport
   2 Bicarbonate [cytoplasm] + Sulfate [extracellular] → 2 Bicarbonate [extracellular] + Sulfate [cytoplasm]